A KEGG organism pathway
Organism: Prosthecochloris sp. SCSIO W1103 (Prokaryotes > Bacteria > Chlorobiota > Prosthecochloris)
The steps and any description are KEGG's general ones. This genome's genes are matched to them by orthology.
Only part of this genome's gene assignments is listed here.

## Reaction sequence 1
Step 1: D-Fructose 6-phosphate <=> D-Mannose 6-phosphate. D-Mannose 6-phosphate <=> D-Fructose 6-phosphate (R00772, EC 5.3.1.8). Catalysed by mannose-1-phosphate guanylyltransferase / mannose-6-phosphate isomerase: OO005_02850.
Step 2: D-Mannose 6-phosphate <=> D-Mannose 1-phosphate (R01818, EC 5.4.2.8). Catalysed by phosphomannomutase: glmM (OO005_11060).
Step 3: D-Mannose 1-phosphate => GDP-mannose. GTP + D-Mannose 1-phosphate <=> Diphosphate + GDP-mannose (R00885, EC 2.7.7.13). Catalysed by mannose-1-phosphate guanylyltransferase / mannose-6-phosphate isomerase: OO005_02850.

## Further reactions
- GDP-mannose => GDP-4-dehydro-6-deoxy-D-mannose. GDP-mannose <=> GDP-4-dehydro-6-deoxy-D-mannose + H2O (R00888, EC 4.2.1.47). Catalysed by GDPmannose 4,6-dehydratase: gmd (OO005_02750).
- D-Fructose => D-Fructose 6-phosphate. ATP + D-Fructose <=> ADP + D-Fructose 6-phosphate (R00760, EC 2.7.1.4). Catalysed by fructokinase: OO005_12895.
- D-Fructose 6-phosphate => D-Fructose 1,6-bisphosphate. ATP + D-Fructose 6-phosphate <=> ADP + D-Fructose 1,6-bisphosphate (R00756, EC 2.7.1.11). Catalysed by 6-phosphofructokinase 1: OO005_09820.
- D-Fructose 1,6-bisphosphate => D-Fructose 6-phosphate. D-Fructose 1,6-bisphosphate + H2O <=> D-Fructose 6-phosphate + Orthophosphate (R00762, EC 3.1.3.11). Catalysed by fructose-1,6-bisphosphatase I: fbp (OO005_03455).
- D-Fructose 1,6-bisphosphate <=> D-Glyceraldehyde 3-phosphate. D-Fructose 1,6-bisphosphate <=> Glycerone phosphate + D-Glyceraldehyde 3-phosphate (R01068, EC 4.1.2.13). Catalysed by fructose-bisphosphate aldolase, class II: OO005_05625.
- D-Glyceraldehyde 3-phosphate <=> Glycerone phosphate (R01015, EC 5.3.1.1). Catalysed by triosephosphate isomerase (TIM): tpiA (OO005_08405).
- D-Fructose 1-phosphate <=> Glycerone phosphate + D-Glyceraldehyde (R02568, EC 4.1.2.13). Catalysed by fructose-bisphosphate aldolase, class II: OO005_05625.
- D-Fructose => D-Fructose 1-phosphate. Protein N(pi)-phospho-L-histidine + D-Fructose <=> Protein histidine + D-Fructose 1-phosphate (R03232, EC 2.7.1.202). Catalysed by fructose PTS system EIIA component: OO005_11185.
- D-Allose 6-phosphate <=> D-Allulose 6-phosphate (R09030, EC 5.3.1.6). Catalysed by ribose 5-phosphate isomerase B: rpiB (OO005_05610).

Name of this pathway: Fructose and mannose metabolism - Prosthecochloris sp. SCSIO W1103
KEGG pathway proi00051
Class: Metabolism > Carbohydrate metabolism

## Modules complete in this genome
- GDP-Man biosynthesis, Fru-6P => GDP-Man (M01000)
